One subsystem of 1311.983 (emmamglass/PATHGENN), a genome-scale metabolic model of Streptococcus agalactiae: 7 reactions and 12 genes.
The model file names no subsystems; reactions are grouped by the subsystem or pathway that their identifiers have in BiGG, VMH, KEGG or MetaCyc, so a group may be only a fragment of its pathway.
The model names genes by KEGG entries, such as sak:SAK_1414. These are probably homologs, not this organism's own genes.

1. Phosphatidylglycerol:Membrane-Derived-Oligosaccharide-D-Glucose Glycerophosphotransferase, EC 2.7.8.20
   Diglucosyl-diacylglycerol + Phosphatidylglycerol <=> Glycerophosphoglycoglycerolipid + 1,2-Diacyl-sn-glycerol  (cytosol)
   Genes: sak:SAK_1414

2. ATP:1,2-diacylglycerol 3-phosphotransferase, EC 2.7.1.107
   1,2-Diacyl-sn-glycerol + ATP <=> ADP + 1,2-diacyl-sn-glycerol 3-phosphate + H+  (cytosol)
   Genes: san:gbs1390 or vcp:H9L18_02920 or sag:SAG0851 or vte:BHY08_08695 or apr:Apre_0330

3. UDPglucose:1,2-diacylglycerol 3-D-glucosyltransferase, EC 2.4.1.157, 2.4.1.336
   UDP-glucose + 1,2-Diacyl-sn-glycerol <=> Glcbeta1->3acyl2Gro + UDP  (cytosol)
   Genes: mbf:BHV42_03375

4. ATP:glycerone phosphotransferase, EC 2.7.1.29
   ATP + Glycerone <=> ADP + H+ + Glycerone-phosphate  (cytosol)
   Genes: llm:llmg_0255

5. Sn-Glycerol-3-Phosphate Phosphohydrolase, EC 3.1.3.21
   Glycerol-3-phosphate + H2O => Glycerol + Phosphate  (cytosol)
   Genes: bcl:ABC0854

6. ATP:glycerol 3-phosphotransferase, EC 2.7.1.30
   ATP + Glycerol <=> ADP + H+ + Glycerol-3-phosphate  (cytosol)
   Genes: sag:SAG0273

7. Glycerol:Nad+ 2-Oxidoreductase, EC 1.1.1.6
   NAD + Glycerol <=> NADH + H+ + Glycerone  (cytosol)
   Genes: sag:SAG0333 or sag:SAG2046

Genes: san:gbs1390, vcp:H9L18_02920, sag:SAG0851, vte:BHY08_08695, apr:Apre_0330, llm:llmg_0255, bcl:ABC0854, mbf:BHV42_03375, sag:SAG0273, sak:SAK_1414, sag:SAG0333, sag:SAG2046

Subsystem: Glycerolipid metabolism